iCre1355_auto (pramotec/GSMN_chlamy): Vitamin B6 metabolism
Organism: Chlamydomonas reinhardtii
13 reactions and 12 genes.

- D-glyceraldehyde 3-phosphate + D-Ribulose 5-phosphate + L-Glutamine => Pyridoxal phosphate + L-Glutamate + Phosphate + 3 H2O + H+ in the cytosol. Pyridoxal 5-phosphate synthase (EC 4.3.3.6), encoded by Cre15.g643550.t1.2 and Cre03.g167051.t1.2.
- Pyridoxal phosphate + H2O => Pyridoxal + Phosphate in the cytosol. Pyridoxal-5'-phosphate phosphohydrolase (EC 3.1.3.74), encoded by Cre03.g168700.t1.2 or Cre10.g438100.t1.2 or Cre06.g271400.t1.1.
- Pyridoxal + NADPH + H+ <=> Pyridoxine + NADP+ in the cytosol. Pyridoxine:NADP+ 4-oxidoreductase (EC 1.1.1.65), encoded by Cre11.g467622.t1.1.
- ATP + Pyridoxine => ADP + Pyridoxine phosphate + H+ in the cytosol. ATP:pyridoxine 5'-phosphotransferase (EC 2.7.1.35), encoded by Cre03.g173800.t1.2 or Cre03.g173800.t2.1.
- Pyridoxine phosphate + O2 => Hydrogen peroxide + Pyridoxal phosphate in the cytosol. Pyridoxine 5-phosphate:oxygen oxidoreductase (EC 1.4.3.5), encoded by Cre02.g095100.t1.1 or Cre08.g378200.t1.2.
- Pyridoxine phosphate + H2O => Pyridoxine + Phosphate in the cytosol. Pyridoxine-5'-phosphate phosphohydrolase (EC 3.1.3.74), encoded by Cre03.g168700.t1.2 or Cre10.g438100.t1.2 or Cre06.g271400.t1.1.
- Pyridoxine + O2 => Pyridoxal + Hydrogen peroxide in the cytosol. Pyridoxine:oxygen oxidoreductase (deaminating) (EC 1.1.3.12, 1.4.3.5), encoded by Cre02.g095100.t1.1 or Cre08.g378200.t1.2.
- Pyridoxal + O2 + H2O => 4-Pyridoxate + Hydrogen peroxide + H+ in the cytosol. Pyridoxal:oxygen 4-oxidoreductase (EC 1.2.3.8), encoded by Cre11.g467688.t1.1 or Cre11.g467688.t2.1.
- ATP + Pyridoxal => ADP + Pyridoxal phosphate + H+ in the cytosol. ATP:pyridoxal 5'-phosphotransferase (EC 2.7.1.35), encoded by Cre03.g173800.t1.2 or Cre03.g173800.t2.1.
- Pyridoxamine phosphate + H2O + O2 => Pyridoxal phosphate + Ammonium + Hydrogen peroxide in the cytosol. Pyridoxamine-5'-phosphate:oxygen oxidoreductase (deaminating) (EC 1.4.3.5), encoded by Cre02.g095100.t1.1 or Cre08.g378200.t1.2.
- Pyridoxamine phosphate + H2O => Pyridoxamine + Phosphate in the cytosol. Pyridoxamine-5'-phosphate phosphohydrolase, encoded by Cre03.g168700.t1.2 or Cre10.g438100.t1.2 or Cre06.g271400.t1.1.
- ATP + Pyridoxamine => ADP + Pyridoxamine phosphate + H+ in the cytosol. ATP:pyridoxal 5'-phosphotransferase (EC 2.7.1.35), encoded by Cre03.g173800.t1.2 or Cre03.g173800.t2.1.
- Pyridoxamine + H2O + O2 => Pyridoxal + Ammonium + Hydrogen peroxide in the cytosol. Pyridoxamine:oxygen oxidoreductase (deaminating) (EC 1.4.3.5), encoded by Cre02.g095100.t1.1 or Cre08.g378200.t1.2.

Genes: Cre11.g467622.t1.1, Cre02.g095100.t1.1, Cre08.g378200.t1.2, Cre03.g168700.t1.2, Cre10.g438100.t1.2, Cre06.g271400.t1.1, Cre03.g173800.t1.2, Cre03.g173800.t2.1, Cre11.g467688.t1.1, Cre11.g467688.t2.1, Cre15.g643550.t1.2, Cre03.g167051.t1.2